SRR22360815_bin.4 (ParkinsonLab/Chicken_microbiome): FUCDEGRA-NP
Organism: an organism or community that the file does not name
4 reactions and 1 gene.

reaction | equation | compartment | EC | gene rule | PMID
rxn01305_c0: 1,2-Ethanediol:NAD+ oxidoreductase | NAD + 1,2-Ethanediol <=> H+ + NADH + Glycolaldehyde | cytosol | 1.1.1.77 | k141_55619_2789_3931 | -
rxn01615_c0: Propane-1,2-diol:NAD+ oxidoreductase | NAD + 1,2-Propanediol <=> H+ + NADH + L-Lactaldehyde | cytosol | 1.1.1.77 | k141_55619_2789_3931 | -
rxn15317_c0: (S)-Propane-1,2-diol:NAD+ oxidoreductase | NAD + (2S)-propane-1,2-diol <=> H+ + NADH + L-Lactaldehyde | cytosol | 1.1.1.77 | k141_55619_2789_3931 | -
rxn02209_c0: (R)-Propane-1,2-diol:NAD+ oxidoreductase | NAD + (R)-1,2-Propanediol <=> H+ + NADH + D-Lactaldehyde | cytosol | 1.1.1.77 | k141_55619_2789_3931 | -